Propanoate metabolism in Saccharomyces cerevisiae S288C
Subsystem of Model Exported from COBRA Toolbox (hongzhonglu/yeast_GEM_multi_omics_analysis), a genome-scale metabolic model of Saccharomyces cerevisiae S288C. It holds 3 reactions and 2 genes.

1. aconitase (r_0117)
   2-methylcitrate <-> (2S,3R)-3-hydroxybutane-1,2,3-tricarboxylic acid  (cytoplasm)
   Genes: PDH1 [YPR002W]

2. methylisocitrate lyase (r_0734)
   (2S,3R)-3-hydroxybutane-1,2,3-tricarboxylic acid -> pyruvate + succinate  (cytoplasm)
   Genes: ICL2 [YPR006C]

3. methylglyoxal synthase (r_1936)
   dihydroxyacetone phosphate -> methylglyoxal + phosphate  (cytoplasm)